Pathway: Metabolic pathways - Salmonella enterica subsp. enterica serovar 4,[5],12:i:- 08-1736 (part 8 of 10)
KEGG pathway seen01100
Organism: Salmonella enterica subsp. enterica serovar 4,[5],12:i:- 08-1736 (Prokaryotes > Bacteria > Enterobacteria > Salmonella)
The steps and any description are KEGG's general ones. This genome's genes are matched to them by orthology.

## Further reactions
P1,P4-Bis(5'-adenosyl)tetraphosphate <=> ADP. P1,P4-Bis(5'-adenosyl)tetraphosphate + H2O <=> 2 ADP (R00125, EC 3.6.1.41). Catalysed by bis(5'-nucleosyl)-tetraphosphatase (symmetrical): apaH (SE451236_06450).
AMP <=> Adenine. AMP + H2O <=> Adenine + D-Ribose 5-phosphate (R00182, EC 3.2.2.4). Catalysed by AMP nucleosidase: SE451236_16255; pyrimidine/purine-5'-nucleotide nucleosidase: SE451236_20940.
Adenosine <=> Adenine. Adenosine + Orthophosphate <=> Adenine + alpha-D-Ribose 1-phosphate (R01561, EC 2.4.2.1). Catalysed by purine-nucleoside phosphorylase: SE451236_18330; purine-nucleoside phosphorylase: deoD; purine-nucleoside/S-methyl-5'-thioadenosine phosphorylase / adenosine deaminase: SE451236_19555; purine/pyrimidine-nucleoside phosphorylase: SE451236_07970.
AMP <=> Adenine. AMP + Diphosphate <=> Adenine + 5-Phospho-alpha-D-ribose 1-diphosphate (R00190, EC 2.4.2.7). Catalysed by adenine phosphoribosyltransferase: SE451236_08435.
ATP <=> AMP. ATP + H2O <=> AMP + Diphosphate (R00087, EC 3.6.1.9). Catalysed by nucleoside triphosphate diphosphatase: mazG.
ATP <=> 3',5'-Cyclic AMP. ATP <=> 3',5'-Cyclic AMP + Diphosphate (R00089, EC 4.6.1.1). Catalysed by adenylate cyclase, class 1: cyaA.
3',5'-Cyclic AMP <=> AMP. 3',5'-Cyclic AMP + H2O <=> AMP (R00191, EC 3.1.4.53). Catalysed by 3',5'-cyclic-AMP phosphodiesterase: SE451236_22040.
dATP <=> dADP. dATP + Pyruvate <=> dADP + Phosphoenolpyruvate (R01138, EC 2.7.1.40). Catalysed by pyruvate kinase: SE451236_12755, SE451236_15385.
dADP <=> dAMP. ATP + dAMP <=> ADP + dADP (R01547, EC 2.7.4.3). Catalysed by adenylate kinase: adk.
dAMP <=> Deoxyadenosine. dAMP + H2O <=> Deoxyadenosine + Orthophosphate (R02088, EC 3.1.3.5, 3.1.3.89). Catalysed by 5'-nucleotidase: SE451236_09430; 5'/3'-nucleotidase: surE; 5'-nucleotidase: SE451236_16160; 5'-deoxynucleotidase: SE451236_17855; 5'-nucleotidase / UDP-sugar diphosphatase: ushA.
Deoxyadenosine <=> Deoxyinosine. Deoxyadenosine + H2O <=> Deoxyinosine + Ammonia (R02556, EC 3.5.4.4). Catalysed by adenosine deaminase: SE451236_13185.
Deoxyadenosine <=> Adenine. Deoxyadenosine + Orthophosphate <=> Adenine + 2-Deoxy-D-ribose 1-phosphate (R02557, EC 2.4.2.1). Catalysed by purine-nucleoside phosphorylase: SE451236_18330; purine-nucleoside phosphorylase: deoD.
ATP <=> dATP. ATP + Formate <=> dATP + CO2 + H2O (R11634, EC 1.1.98.6). Catalysed by ribonucleoside-triphosphate reductase (formate): SE451236_05290.
L-Methionine <=> L-Methionine S-oxide. L-Methionine + Thioredoxin disulfide + H2O <=> L-Methionine S-oxide + Thioredoxin (R02025, EC 1.8.4.14). Catalysed by L-methionine (R)-S-oxide reductase: SE451236_15175.
Cob(I)yrinate a,c diamide <=> Adenosyl cobyrinate a,c diamide. Cob(I)yrinate a,c diamide + ATP <=> Adenosyl cobyrinate a,c diamide + Triphosphate (R05220, EC 2.5.1.17). Catalysed by cob(I)alamin adenosyltransferase: SE451236_14535.
1-(5'-Phosphoribosyl)-5-amino-4-imidazolecarboxamide <=> 5-Amino-4-imidazolecarboxyamide. 1-(5'-Phosphoribosyl)-5-amino-4-imidazolecarboxamide + Diphosphate <=> 5-Amino-4-imidazolecarboxyamide + 5-Phospho-alpha-D-ribose 1-diphosphate (R04378, EC 2.4.2.7). Catalysed by adenine phosphoribosyltransferase: SE451236_08435.
Hypoxanthine <=> Deoxyinosine. Deoxyinosine + Orthophosphate <=> Hypoxanthine + 2-Deoxy-D-ribose 1-phosphate (R02748, EC 2.4.2.1). Catalysed by purine-nucleoside phosphorylase: SE451236_18330; purine-nucleoside phosphorylase: deoD.
IMP <=> Hypoxanthine. IMP + Diphosphate <=> Hypoxanthine + 5-Phospho-alpha-D-ribose 1-diphosphate (R01132, EC 2.4.2.8). Catalysed by hypoxanthine phosphoribosyltransferase: SE451236_06870.
IMP <=> GMP. IMP + Ammonia + NADP+ <=> GMP + NADPH + H+ (R01134, EC 1.7.1.7). Catalysed by GMP reductase: SE451236_06725.
Dimethylallyl diphosphate <=> tRNA containing 6-isopentenyladenosine. Dimethylallyl diphosphate + tRNA adenine <=> Diphosphate + tRNA containing 6-isopentenyladenosine (R01122, EC 2.5.1.75). Catalysed by tRNA dimethylallyltransferase: miaA (SE451236_04835).
3-Methyl-2-oxobutanoic acid <=> L-Valine. L-Valine + Pyruvate <=> 3-Methyl-2-oxobutanoic acid + L-Alanine (R01215, EC 2.6.1.66). Catalysed by valine--pyruvate aminotransferase: avtA (SE451236_02595); alanine-synthesizing transaminase: SE451236_17850.
2-Oxobutanoate <=> Propanoyl-CoA. 2-Oxobutanoate + CoA <=> Propanoyl-CoA + Formate (R06987, EC 2.3.1.54). Catalysed by formate C-acetyltransferase: SE451236_10700, SE451236_22335.
alpha-D-Glucose <=> D-Fructose (R00878, EC 5.3.1.5). Catalysed by xylose isomerase: SE451236_02620.
D-Fructose <=> D-Fructose 6-phosphate. ATP + D-Fructose <=> ADP + D-Fructose 6-phosphate (R00760, EC 2.7.1.4). Catalysed by fructokinase: SE451236_07980.
D-Fructose 1-phosphate <=> Glycerone phosphate. D-Fructose 1-phosphate <=> Glycerone phosphate + D-Glyceraldehyde (R02568, EC 4.1.2.13). Catalysed by fructose-bisphosphate aldolase, class II: SE451236_21455; fructose-bisphosphate aldolase, class I: SE451236_16905.
D-Fructose 1-phosphate <=> D-Fructose 1,6-bisphosphate. ATP + D-Fructose 1-phosphate <=> ADP + D-Fructose 1,6-bisphosphate (R13203, EC 2.7.1.56). Catalysed by 1-phosphofructokinase: fruK (SE451236_17230).
D-Mannose <=> D-Mannose 6-phosphate. Protein N(pi)-phospho-L-histidine + D-Mannose <=> Protein histidine + D-Mannose 6-phosphate (R02630, EC 2.7.1.191). Catalysed by mannose PTS system EIIA component: SE451236_08905; mannose PTS system EIIAB component: SE451236_15090; mannose PTS system EIIC component: SE451236_15095; mannose PTS system EIID component: SE451236_15100.
D-Fructose <=> D-Fructose 1-phosphate. Protein N(pi)-phospho-L-histidine + D-Fructose <=> Protein histidine + D-Fructose 1-phosphate (R03232, EC 2.7.1.202). Catalysed by fructose PTS system EIIBC or EIIC component: SE451236_01605, SE451236_17225.
alpha-D-Glucose <=> beta-D-Glucose (R01602, EC 5.1.3.3). Catalysed by aldose 1-epimerase: SE451236_00810, galM.
beta-D-Glucose <=> beta-D-Glucose 6-phosphate. ATP + beta-D-Glucose <=> ADP + beta-D-Glucose 6-phosphate (R01600, EC 2.7.1.2). Catalysed by glucokinase: glk.
alpha-D-Glucose 6-phosphate <=> alpha-D-Glucose. Protein N(pi)-phospho-L-histidine + D-Glucose <=> Protein histidine + alpha-D-Glucose 6-phosphate (R02738, EC 2.7.1.199). Catalysed by sugar PTS system EIIA component: SE451236_18390; glucose PTS system EIICB or EIICBA component: SE451236_11865.
CTP <=> CMP. CTP + H2O <=> CMP + Diphosphate (R00515, EC 3.6.1.65, 3.6.1.9, 3.6.1.-). Catalysed by nucleoside triphosphate diphosphatase: mazG; nucleoside triphosphate pyrophosphatase: SE451236_22975; (d)CTP diphosphatase: SE451236_12370.
CMP <=> Cytosine. CMP + H2O <=> Cytosine + D-Ribose 5-phosphate (R00510, EC 3.2.2.10). Catalysed by pyrimidine/purine-5'-nucleotide nucleosidase: SE451236_20940.
CMP <=> Cytidine. CMP + H2O <=> Cytidine + Orthophosphate (R00511, EC 3.1.3.5, 3.1.3.-). Catalysed by 5'-nucleotidase: SE451236_09430; 5'/3'-nucleotidase: surE; pyrimidine 5'-nucleotidase: SE451236_05815; 5'-nucleotidase / UDP-sugar diphosphatase: ushA.
Cytidine <=> Uridine. Cytidine + H2O <=> Uridine + Ammonia (R01878, EC 3.5.4.5). Catalysed by cytidine deaminase: SE451236_17120.
Uridine <=> Uracil. Uridine + H2O <=> Uracil + D-Ribose (R01080, EC 3.2.2.3, 3.2.2.8). Catalysed by pyrimidine-specific ribonucleoside hydrolase: rihA (SE451236_09330); non-specific riboncleoside hydrolase: SE451236_06265.
Uracil <=> Cytosine. Cytosine + H2O <=> Uracil + Ammonia (R00974, EC 3.5.4.1). Catalysed by cytosine/creatinine deaminase: SE451236_22785.
Cytidine <=> Cytosine. Cytidine + H2O <=> Cytosine + D-Ribose (R02137, EC 3.2.2.8). Catalysed by pyrimidine-specific ribonucleoside hydrolase: rihA; non-specific riboncleoside hydrolase: SE451236_06265.
Cytidine <=> Cytosine. Cytidine + Orthophosphate <=> Cytosine + alpha-D-Ribose 1-phosphate (R02296, EC 2.4.2.2). Catalysed by purine/pyrimidine-nucleoside phosphorylase: SE451236_07970.
CMP <=> Cytidine. ATP + Cytidine <=> ADP + CMP (R00513, EC 2.7.1.48). Catalysed by uridine kinase: SE451236_16820.
CMP <=> Cytidine. UTP + Cytidine <=> UDP + CMP (R00516). Catalysed by uridine kinase: SE451236_16820.
CMP <=> Cytidine. GTP + Cytidine <=> GDP + CMP (R00517, EC 2.7.1.48). Catalysed by uridine kinase: SE451236_16820.
CMP <=> Cytidine. dATP + Cytidine <=> dADP + CMP (R01548). Catalysed by uridine kinase: SE451236_16820.
CMP <=> Cytidine. dGTP + Cytidine <=> dGDP + CMP (R02091). Catalysed by uridine kinase: SE451236_16820.
CMP <=> Cytidine. dCTP + Cytidine <=> dCDP + CMP (R02371). Catalysed by uridine kinase: SE451236_16820.
CMP <=> Cytidine. dUTP + Cytidine <=> dUDP + CMP (R02372). Catalysed by uridine kinase: SE451236_16820.
CDP <=> CMP. ATP + CMP <=> ADP + CDP (R00512, EC 2.7.4.25). Catalysed by CMP/dCMP kinase: cmk (SE451236_10735).
dCTP <=> dCMP. dCTP + H2O <=> dCMP + Diphosphate (R01668, EC 3.6.1.65). Catalysed by (d)CTP diphosphatase: SE451236_12370.
dCTP <=> dUTP. dCTP + H2O <=> dUTP + Ammonia (R02325, EC 3.5.4.13). Catalysed by dCTP deaminase: SE451236_16815.
dUDP <=> dUMP. ATP + dUMP <=> ADP + dUDP (R02098, EC 2.7.4.9). Catalysed by dTMP kinase: SE451236_11850.
dUTP <=> UTP. UTP + Formate <=> dUTP + CO2 + H2O (R11635, EC 1.1.98.6). Catalysed by ribonucleoside-triphosphate reductase (formate): SE451236_05290.
CTP <=> dCTP. CTP + Formate <=> dCTP + CO2 + H2O (R11636, EC 1.1.98.6). Catalysed by ribonucleoside-triphosphate reductase (formate): SE451236_05290.
Glutaconyl-1-CoA <=> Crotonoyl-CoA. Glutaconyl-1-CoA <=> Crotonoyl-CoA + CO2 (R03028, EC 1.3.8.6, 7.2.4.5). Catalysed by carboxybiotin decarboxylase: SE451236_06280, SE451236_09870, SE451236_22870.
D-Lysine <=> Cadaverine. D-Lysine <=> Cadaverine + CO2 (R12305, EC 4.1.1.116). Catalysed by D-ornithine/D-lysine decarboxylase: SE451236_18000.
L-Serine <=> D-Serine (R00589, EC 5.1.1.10). Catalysed by amino-acid racemase: SE451236_21175.
D-Serine <=> Pyruvate. D-Serine <=> Pyruvate + Ammonia (R00221, EC 4.3.1.18). Catalysed by D-serine dehydratase: SE451236_01895.
L-Serine <=> Dehydroalanine. L-Serine <=> Dehydroalanine + H2O (R00590, EC 4.3.1.17). Catalysed by L-serine dehydratase: SE451236_15075, SE451236_17185, SE451236_20950, SE451236_22330.
L-Serine <=> 5,10-Methylenetetrahydromethanopterin. L-Serine + 5,6,7,8-Tetrahydromethanopterin <=> 5,10-Methylenetetrahydromethanopterin + Glycine + H2O (R09099, EC 2.1.2.1). Catalysed by glycine hydroxymethyltransferase: glyA.
D-Glycerate <=> 2-Hydroxy-3-oxopropanoate. D-Glycerate + NAD+ <=> 2-Hydroxy-3-oxopropanoate + NADH + H+ (R01745, EC 1.1.1.60). Catalysed by 2-hydroxy-3-oxopropionate reductase: SE451236_08625, garR (SE451236_22365).
D-Glycerate <=> 2-Hydroxy-3-oxopropanoate. D-Glycerate + NADP+ <=> 2-Hydroxy-3-oxopropanoate + NADPH + H+ (R01747, EC 1.1.1.60). Catalysed by 2-hydroxy-3-oxopropionate reductase: SE451236_08625, garR.
Chitobiose <=> N-Acetyl-D-glucosamine. Chitobiose + H2O <=> 2 N-Acetyl-D-glucosamine (R00022, EC 3.2.1.52). Catalysed by beta-N-acetylhexosaminidase: SE451236_11895.
Uroporphyrinogen I <=> Coproporphyrinogen I. Uroporphyrinogen I <=> Coproporphyrinogen I + 4 CO2 (R04972, EC 4.1.1.37). Catalysed by uroporphyrinogen decarboxylase: hemE.
Heme <=> Heme O. Heme + H2O + trans,trans-Farnesyl diphosphate <=> Heme O + Diphosphate (R07411, EC 2.5.1.141). Catalysed by heme o synthase: SE451236_08220.
Hydroxyproline <=> L-1-Pyrroline-3-hydroxy-5-carboxylate. Hydroxyproline + NAD+ <=> L-1-Pyrroline-3-hydroxy-5-carboxylate + NADH + H+ (R03291, EC 1.5.1.2). Catalysed by pyrroline-5-carboxylate reductase: SE451236_07945.
Hydroxyproline <=> L-1-Pyrroline-3-hydroxy-5-carboxylate. Hydroxyproline + NADP+ <=> L-1-Pyrroline-3-hydroxy-5-carboxylate + NADPH + H+ (R03293, EC 1.5.1.2). Catalysed by pyrroline-5-carboxylate reductase: SE451236_07945.
alpha-D-Ribose 1-phosphate <=> D-Ribose 5-phosphate (R01057, EC 5.4.2.2, 5.4.2.7). Catalysed by phosphoglucomutase: SE451236_09515; phosphopentomutase: SE451236_05865.
UMP <=> UTP. UTP + H2O <=> UMP + Diphosphate (R00662, EC 3.6.1.9, 3.6.1.-). Catalysed by nucleoside triphosphate diphosphatase: mazG; nucleoside triphosphate pyrophosphatase: SE451236_22975; UTP pyrophosphatase: SE451236_22235.
UMP <=> Uridine. UMP + H2O <=> Uridine + Orthophosphate (R00963, EC 3.1.3.5, 3.1.3.-). Catalysed by 5'-nucleotidase: SE451236_09430; 5'/3'-nucleotidase: surE; pyrimidine 5'-nucleotidase: SE451236_05815; 5'-nucleotidase / UDP-sugar diphosphatase: ushA.
UMP <=> Uracil. UMP + Diphosphate <=> Uracil + 5-Phospho-alpha-D-ribose 1-diphosphate (R00966, EC 2.4.2.9). Catalysed by uracil phosphoribosyltransferase: upp (SE451236_18720).
UMP <=> Uridine. UTP + Uridine <=> UDP + UMP (R00967). Catalysed by uridine kinase: SE451236_16820.
UMP <=> Uridine. GTP + Uridine <=> GDP + UMP (R00968, EC 2.7.1.48). Catalysed by uridine kinase: SE451236_16820.
UMP <=> Uridine. ITP + Uridine <=> IDP + UMP (R00970). Catalysed by uridine kinase: SE451236_16820.
UMP <=> Uridine. dGTP + Uridine <=> dGDP + UMP (R01880). Catalysed by uridine kinase: SE451236_16820.
UMP <=> Uridine. dTTP + Uridine <=> dTDP + UMP (R02097). Catalysed by uridine kinase: SE451236_16820.
UMP <=> Uridine. dCTP + Uridine <=> dCDP + UMP (R02327). Catalysed by uridine kinase: SE451236_16820.
UMP <=> Uridine. dUTP + Uridine <=> dUDP + UMP (R02332). Catalysed by uridine kinase: SE451236_16820.
UMP <=> Uracil. UMP + H2O <=> Uracil + D-Ribose 5-phosphate (R12955, EC 3.2.2.10). Catalysed by pyrimidine/purine-5'-nucleotide nucleosidase: SE451236_20940.
Riboflavin <=> FMN. FMN + H2O <=> Riboflavin + Orthophosphate (R00548, EC 3.1.3.102, 3.1.3.2). Catalysed by acid phosphatase (class B): aphA (SE451236_04280); acid phosphatase (class A): SE451236_04625; FMN hydrolase / 5-amino-6-(5-phospho-D-ribitylamino)uracil phosphatase: SE451236_10370; FMN hydrolase / 5-amino-6-(5-phospho-D-ribitylamino)uracil phosphatase: SE451236_01155.
Thiamin diphosphate <=> Thiamin monophosphate. Thiamin diphosphate + H2O <=> Thiamin monophosphate + Orthophosphate (R00615, EC 3.6.1.-). Catalysed by ribosome biogenesis GTPase / thiamine phosphate phosphatase: SE451236_04780.
Thiamin diphosphate <=> Thiamin triphosphate. Thiamin diphosphate + ADP <=> Thiamin triphosphate + AMP (R11319, EC 2.7.4.3). Catalysed by adenylate kinase: adk.
Inositol 1-phosphate <=> myo-Inositol. Inositol 1-phosphate + H2O <=> myo-Inositol + Orthophosphate (R01185, EC 3.1.3.25). Catalysed by myo-inositol-1(or 4)-monophosphatase: SE451236_18955.
myo-Inositol <=> 2,4,6/3,5-Pentahydroxycyclohexanone. myo-Inositol + NAD+ <=> 2,4,6/3,5-Pentahydroxycyclohexanone + NADH + H+ (R01183, EC 1.1.1.18). Catalysed by myo-inositol 2-dehydrogenase / D-chiro-inositol 1-dehydrogenase: SE451236_05160, SE451236_05195.
2,4,6/3,5-Pentahydroxycyclohexanone <=> 3D-3,5/4-Trihydroxycyclohexane-1,2-dione. 2,4,6/3,5-Pentahydroxycyclohexanone <=> 3D-3,5/4-Trihydroxycyclohexane-1,2-dione + H2O (R02782, EC 4.2.1.44). Catalysed by inosose dehydratase: SE451236_05155.
3D-3,5/4-Trihydroxycyclohexane-1,2-dione <=> 5-Deoxy-D-glucuronate. 3D-3,5/4-Trihydroxycyclohexane-1,2-dione + H2O <=> 5-Deoxy-D-glucuronate (R08603, EC 3.7.1.22). Catalysed by 3D-(3,5/4)-trihydroxycyclohexane-1,2-dione acylhydrolase (decyclizing): SE451236_05190.
5-Deoxy-D-glucuronate <=> 2-Deoxy-5-keto-D-gluconic acid (R08503, EC 5.3.1.30). Catalysed by 5-deoxy-glucuronate isomerase: SE451236_05140.
Menaquinone <=> Menaquinol. Menaquinone + H+ + NADH <=> Menaquinol + NAD+ (R02964, EC 1.6.5.2). Catalysed by NAD(P)H dehydrogenase (quinone): SE451236_11440; NAD(P)H dehydrogenase (quinone): SE451236_05035.
2-Polyprenyl-6-methoxyphenol <=> 2-Polyprenyl-6-methoxy-1,4-benzoquinone. 2-Polyprenyl-6-methoxyphenol + Oxygen <=> 2-Polyprenyl-6-methoxy-1,4-benzoquinone + H2O (R08773, EC 1.14.13.-). Catalysed by 2-octaprenyl-6-methoxyphenol hydroxylase: SE451236_21395.
2-Polyprenyl-6-methoxy-1,4-benzoquinone <=> 2-Polyprenyl-3-methyl-6-methoxy-1,4-benzoquinone. 2-Polyprenyl-6-methoxy-1,4-benzoquinone + S-Adenosyl-L-methionine <=> 2-Polyprenyl-3-methyl-6-methoxy-1,4-benzoquinone + S-Adenosyl-L-homocysteine (R08774). Catalysed by demethylmenaquinone methyltransferase / 2-methoxy-6-polyprenyl-1,4-benzoquinol methylase: ubiE.
2-Polyprenyl-3-methyl-6-methoxy-1,4-benzoquinone <=> 2-Polyprenyl-3-methyl-5-hydroxy-6-methoxy-1,4-benzoquinone. 2-Polyprenyl-3-methyl-6-methoxy-1,4-benzoquinone + Reduced acceptor + Oxygen <=> 2-Polyprenyl-3-methyl-5-hydroxy-6-methoxy-1,4-benzoquinone + Acceptor + H2O (R08775, EC 1.14.13.-). Catalysed by 3-demethoxyubiquinol 3-hydroxylase: ubiF.
Links Ubiquinol and Ubiquinone. 2 Ubiquinol + Oxygen + 4 H+ <=> 2 Ubiquinone + 2 H2O + 4 H+ (R11325, EC 7.1.1.7). Catalysed by cytochrome bd ubiquinol oxidase subunit I: SE451236_07810, SE451236_09725, SE451236_14900, ubiquinol; cytochrome bd ubiquinol oxidase subunit II: SE451236_07815, SE451236_09730, SE451236_14905.
Links Ubiquinol and Ubiquinone. 2 Ubiquinol + Oxygen + 8 H+ <=> 2 Ubiquinone + 2 H2O + 8 H+ (R11335, EC 7.1.1.3). Catalysed by cytochrome o ubiquinol oxidase subunit II: SE451236_08240; cytochrome o ubiquinol oxidase subunit I: SE451236_08235.
meso-2,6-Diaminoheptanedioate <=> UDP-N-acetylmuramoyl-L-alanyl-gamma-D-glutamyl-meso-2,6-diaminopimelate. ATP + UDP-N-acetylmuramoyl-L-alanyl-D-glutamate + meso-2,6-Diaminoheptanedioate <=> ADP + Orthophosphate + UDP-N-acetylmuramoyl-L-alanyl-gamma-D-glutamyl-meso-2,6-diaminopimelate (R02788, EC 6.3.2.13). Catalysed by UDP-N-acetylmuramoyl-L-alanyl-D-glutamate--2,6-diaminopimelate ligase: murE (SE451236_06630).
UDP-N-acetylmuramoyl-L-alanyl-gamma-D-glutamyl-meso-2,6-diaminopimelate <=> UDP-N-acetylmuramoyl-L-alanyl-D-glutamyl-6-carboxy-L-lysyl-D-alanyl-D-alanine. ATP + UDP-N-acetylmuramoyl-L-alanyl-gamma-D-glutamyl-meso-2,6-diaminopimelate + D-Alanyl-D-alanine <=> ADP + Orthophosphate + UDP-N-acetylmuramoyl-L-alanyl-D-glutamyl-6-carboxy-L-lysyl-D-alanyl-D-alanine (R04617, EC 6.3.2.10). Catalysed by UDP-N-acetylmuramoyl-tripeptide--D-alanyl-D-alanine ligase: murF (SE451236_06635).
UDP-N-acetylmuramoyl-L-alanyl-D-glutamyl-6-carboxy-L-lysyl-D-alanyl-D-alanine <=> Undecaprenyl-diphospho-N-acetylmuramoyl-L-alanyl-D-glutamyl-meso-2,6-diaminopimeloyl-D-alanyl-D-alanine. UDP-N-acetylmuramoyl-L-alanyl-D-glutamyl-6-carboxy-L-lysyl-D-alanyl-D-alanine + di-trans,poly-cis-Undecaprenyl phosphate <=> UMP + Undecaprenyl-diphospho-N-acetylmuramoyl-L-alanyl-D-glutamyl-meso-2,6-diaminopimeloyl-D-alanyl-D-alanine (R05630, EC 2.7.8.13). Catalysed by phospho-N-acetylmuramoyl-pentapeptide-transferase: mraY (SE451236_06640).
Undecaprenyl-diphospho-N-acetylmuramoyl-L-alanyl-D-glutamyl-meso-2,6-diaminopimeloyl-D-alanyl-D-alanine <=> Undecaprenyl-diphospho-N-acetylmuramoyl-(N-acetylglucosamine)-L-alanyl-D-glutamyl-meso-2,6-diaminopimeloyl-D-alanyl-D-alanine. Undecaprenyl-diphospho-N-acetylmuramoyl-L-alanyl-D-glutamyl-meso-2,6-diaminopimeloyl-D-alanyl-D-alanine + UDP-N-acetyl-alpha-D-glucosamine <=> Undecaprenyl-diphospho-N-acetylmuramoyl-(N-acetylglucosamine)-L-alanyl-D-glutamyl-meso-2,6-diaminopimeloyl-D-alanyl-D-alanine + UDP (R05032, EC 2.4.1.227). Catalysed by UDP-N-acetylglucosamine--N-acetylmuramyl-(pentapeptide) pyrophosphoryl-undecaprenol N-acetylglucosamine transferase: murG (SE451236_06655).
UDP-glucose <=> D-Glucose 1-phosphate. UDP-glucose + H2O <=> UMP + D-Glucose 1-phosphate (R00287, EC 3.6.1.9). Catalysed by nucleoside triphosphate diphosphatase: mazG.
Sucrose <=> D-Glucose + D-Fructose. Sucrose + H2O <=> D-Fructose + D-Glucose (R00801, EC 3.2.1.20). Catalysed by alpha-glucosidase: SE451236_08025.
alpha,alpha-Trehalose <=> D-Glucose. alpha,alpha-Trehalose + H2O <=> 2 D-Glucose (R00010, EC 3.2.1.28). Catalysed by alpha,alpha-trehalase: treF (SE451236_02900), treA (SE451236_14920).
UDP-glucose <=> alpha,alpha'-Trehalose 6-phosphate. UDP-glucose + alpha-D-Glucose 6-phosphate <=> UDP + alpha,alpha'-Trehalose 6-phosphate (R02737, EC 2.4.1.15). Catalysed by trehalose 6-phosphate synthase: SE451236_15585.
alpha,alpha'-Trehalose 6-phosphate <=> D-Glucose. H2O + alpha,alpha'-Trehalose 6-phosphate <=> D-Glucose + D-Glucose 6-phosphate (R00837, EC 3.2.1.93). Catalysed by trehalose-6-phosphate hydrolase: SE451236_05295.
alpha,alpha'-Trehalose 6-phosphate <=> alpha,alpha-Trehalose. alpha,alpha'-Trehalose 6-phosphate + H2O <=> alpha,alpha-Trehalose + Orthophosphate (R02778, EC 3.1.3.12). Catalysed by trehalose 6-phosphate phosphatase: SE451236_15590.
UDP-glucose <=> Cellulose. UDP-glucose + Cellulose <=> UDP + Cellulose (R02889, EC 2.4.1.12). Catalysed by cellulose synthase (UDP-forming): bcsA (SE451236_02820).
Cellobiose <=> D-Glucose. Cellobiose + H2O <=> 2 D-Glucose (R00306, EC 3.2.1.21). Catalysed by beta-glucosidase: SE451236_17035.
Cellodextrin <=> Cellobiose. Cellodextrin + (n-2) H2O <=> (n-2) D-Glucose + Cellobiose (R02887, EC 3.2.1.21). Catalysed by beta-glucosidase: SE451236_17035.
beta-D-Glucoside <=> D-Glucose. beta-D-Glucoside + H2O <=> D-Glucose + ROH (R03527, EC 3.2.1.21). Catalysed by beta-glucosidase: SE451236_17035.
D-Glucarate <=> 5-Dehydro-4-deoxy-D-glucarate. D-Glucarate <=> 5-Dehydro-4-deoxy-D-glucarate + H2O (R02752, EC 4.2.1.40). Catalysed by glucarate dehydratase: gudD (SE451236_20900).
5-Dehydro-4-deoxy-D-glucarate <=> 2-Hydroxy-3-oxopropanoate. 5-Dehydro-4-deoxy-D-glucarate <=> Pyruvate + 2-Hydroxy-3-oxopropanoate (R02754, EC 4.1.2.20). Catalysed by 2-dehydro-3-deoxyglucarate aldolase: SE451236_22370.
D-Glucarate <=> 2-Dehydro-3-deoxy-D-glucarate. D-Glucarate <=> 2-Dehydro-3-deoxy-D-glucarate + H2O (R08056, EC 4.2.1.40). Catalysed by glucarate dehydratase: gudD.
L-Gulonate <=> D-Fructuronate. L-Gulonate + NAD+ <=> D-Fructuronate + NADH + H+ (R10848, EC 1.1.1.380). Catalysed by L-gulonate 5-dehydrogenase: SE451236_13405.
3-Dehydro-L-gulonate <=> (4R,5S)-4,5,6-Trihydroxy-2,3-dioxohexanoate. 3-Dehydro-L-gulonate + NAD+ <=> (4R,5S)-4,5,6-Trihydroxy-2,3-dioxohexanoate + NADH + H+ (R02637, EC 1.1.1.130). Catalysed by 3-dehydro-L-gulonate 2-dehydrogenase: SE451236_02580.
3-Dehydro-L-gulonate <=> (4R,5S)-4,5,6-Trihydroxy-2,3-dioxohexanoate. 3-Dehydro-L-gulonate + NADP+ <=> (4R,5S)-4,5,6-Trihydroxy-2,3-dioxohexanoate + NADPH + H+ (R02639, EC 1.1.1.130). Catalysed by 3-dehydro-L-gulonate 2-dehydrogenase: SE451236_02580.
3-Dehydro-L-gulonate <=> 3-Dehydro-L-gulonate 6-phosphate. 3-Dehydro-L-gulonate + ATP <=> 3-Dehydro-L-gulonate 6-phosphate + ADP (R07127, EC 2.7.1.53). Catalysed by L-xylulokinase: SE451236_02550.
L-Xylulose <=> L-Xylulose 5-phosphate. ATP + L-Xylulose <=> ADP + L-Xylulose 5-phosphate (R01901, EC 2.7.1.53). Catalysed by L-xylulokinase: SE451236_02550.
L-Xylulose <=> L-Xylulose 1-phosphate. ATP + L-Xylulose <=> ADP + L-Xylulose 1-phosphate (R01902, EC 2.7.1.5). Catalysed by rhamnulokinase: rhaB (SE451236_00660).
L-Xylulose 1-phosphate <=> Glycolaldehyde. L-Xylulose 1-phosphate <=> Glycerone phosphate + Glycolaldehyde (R01785, EC 4.1.2.19). Catalysed by rhamnulose-1-phosphate aldolase: SE451236_00670.
L-Arabinose <=> L-Ribulose (R01761, EC 5.3.1.4). Catalysed by L-arabinose isomerase: SE451236_06515.
O-Succinyl-L-homoserine <=> 2-Oxobutanoate. O-Succinyl-L-homoserine + H2O <=> 2-Oxobutanoate + Succinate + Ammonia (R00999, EC 2.5.1.48). Catalysed by cystathionine gamma-synthase: SE451236_00385.
O-Succinyl-L-homoserine <=> L-Homocysteine. O-Succinyl-L-homoserine + Hydrogen sulfide <=> L-Homocysteine + Succinate (R01288, EC 2.5.1.48). Catalysed by cystathionine gamma-synthase: SE451236_00385.
Indolepyruvate <=> Indole-3-acetaldehyde. Indolepyruvate <=> Indole-3-acetaldehyde + CO2 (R01974, EC 4.1.1.74). Catalysed by indolepyruvate decarboxylase: SE451236_18240.
3,4-Dihydroxyphenylacetaldehyde <=> 3,4-Dihydroxyphenylacetate. 3,4-Dihydroxyphenylacetaldehyde + NAD+ + H2O <=> 3,4-Dihydroxyphenylacetate + NADH + H+ (R03300, EC 1.2.1.39). Catalysed by phenylacetaldehyde dehydrogenase: SE451236_21760.
3-Hydroxyanthranilate <=> Cinnavalininate. 2 3-Hydroxyanthranilate + 4 Oxygen <=> Cinnavalininate + 2 Superoxide + 2 Hydrogen peroxide + 2 H+ (R02670, EC 1.11.1.21, 1.11.1.6). Catalysed by catalase: katE (SE451236_12460); catalase-peroxidase: SE451236_00350.
Nicotinate D-ribonucleotide <=> Nicotinate. Nicotinate D-ribonucleotide + Diphosphate + ADP + Orthophosphate <=> Nicotinate + 5-Phospho-alpha-D-ribose 1-diphosphate + ATP + H2O + H+ (R01724, EC 6.3.4.21). Catalysed by nicotinate phosphoribosyltransferase: SE451236_10860.
Nicotinate <=> Nicotinamide. Nicotinamide + H2O <=> Nicotinate + Ammonia (R01268, EC 3.5.1.19). Catalysed by nicotinamidase/pyrazinamidase: SE451236_12330.
Nicotinate D-ribonucleotide <=> Deamino-NAD+. Deamino-NAD+ + H2O <=> AMP + Nicotinate D-ribonucleotide (R03004, EC 3.6.1.22, 3.6.1.9). Catalysed by NAD+ diphosphatase: nudC (SE451236_00070); nucleoside triphosphate diphosphatase: mazG.
Nicotinate D-ribonucleotide <=> Nicotinate D-ribonucleoside. Nicotinate D-ribonucleotide + H2O <=> Nicotinate D-ribonucleoside + Orthophosphate (R03346, EC 3.1.3.5). Catalysed by 5'-nucleotidase: SE451236_09430; 5'/3'-nucleotidase: surE; 5'-nucleotidase / UDP-sugar diphosphatase: ushA.
Nicotinate D-ribonucleoside <=> Nicotinate. Nicotinate D-ribonucleoside + Orthophosphate <=> Nicotinate + alpha-D-Ribose 1-phosphate + H+ (R02295, EC 2.4.2.1). Catalysed by purine-nucleoside phosphorylase: SE451236_18330; purine-nucleoside phosphorylase: deoD.
NAD+ <=> NADP+. ATP + NAD+ <=> ADP + NADP+ (R00104, EC 2.7.1.23). Catalysed by NAD+ kinase: ppnK (SE451236_19875).
NAD+ <=> NADP+. NADPH + NAD+ <=> NADP+ + NADH (R00112, EC 1.6.1.1). Catalysed by NAD(P) transhydrogenase: SE451236_00260.
NAD+ <=> Nicotinamide. NAD+ + Histone N6-acetyl-L-lysine + H2O <=> Nicotinamide + Histone-L-lysine + O-Acetyl-ADP-ribose + H+ (R10633, EC 2.3.1.286). Catalysed by NAD-dependent protein deacetylase/lipoamidase: SE451236_11960.
NAD+ <=> Nicotinamide. NAD+ + Protein N6-acetyl-L-lysine + H2O <=> Nicotinamide + Protein lysine + O-Acetyl-ADP-ribose + H+ (R10634, EC 2.3.1.286). Catalysed by NAD-dependent protein deacetylase/lipoamidase: SE451236_11960.
NAD+ <=> NADP+. NADPH + NAD+ + H+ <=> NADP+ + NADH + H+ (R13176, EC 7.1.1.1). Catalysed by proton-translocating NAD(P)+ transhydrogenase subunit alpha: pntA (SE451236_13260); proton-translocating NAD(P)+ transhydrogenase subunit beta: pntB (SE451236_13265).
dGDP <=> dGTP. dGTP + Pyruvate <=> dGDP + Phosphoenolpyruvate (R01858, EC 2.7.1.40). Catalysed by pyruvate kinase: SE451236_12755, SE451236_15385.
dGDP <=> dGMP. ATP + dGMP <=> ADP + dGDP (R02090, EC 2.7.4.8). Catalysed by guanylate kinase: gmk.
dCDP <=> dCMP. ATP + dCMP <=> ADP + dCDP (R01665, EC 2.7.4.25). Catalysed by CMP/dCMP kinase: cmk.
2-(alpha-D-Mannosyl)-3-phosphoglycerate <=> 2-O-(alpha-D-Mannosyl)-D-glycerate. 2-(alpha-D-Mannosyl)-3-phosphoglycerate + H2O <=> 2-O-(alpha-D-Mannosyl)-D-glycerate + Orthophosphate (R05790, EC 3.1.3.70). Catalysed by mannosyl-3-phosphoglycerate phosphatase: SE451236_15860.
L-Alanine <=> D-Alanine (R00401, EC 5.1.1.1). Catalysed by alanine racemase: alr (SE451236_04270), SE451236_14950.
Formate <=> CO2. Formate + NAD+ <=> H+ + CO2 + NADH (R00519, EC 1.17.1.9). Catalysed by formate dehydrogenase major subunit: SE451236_00715, SE451236_00720; formate dehydrogenase iron-sulfur subunit: SE451236_00725; formate dehydrogenase subunit gamma: SE451236_00730.
L-Citrulline <=> L-Arginine. L-Arginine + H2O <=> L-Citrulline + Ammonia (R00552, EC 3.5.3.6). Catalysed by arginine deiminase: SE451236_05355.
L-Arginine <=> D-Arginine (R00567, EC 5.1.1.10). Catalysed by amino-acid racemase: SE451236_21175.
Indole <=> L-Tryptophan. L-Serine + Indole <=> L-Tryptophan + H2O (R00674, EC 4.2.1.20). Catalysed by tryptophan synthase alpha chain: SE451236_14575; tryptophan synthase beta chain: SE451236_14570.
